Lipid metabolism: Galactoglycerolipid metabolism in an organism or community that the file does not name
Subsystem of iRJ1321_auto (pwendering/respiration_modelling), a genome-scale metabolic model of an organism or community that the file does not name. It holds 26 reactions and 3 genes.

reaction | equation | compartment | EC | gene rule | PMID
galactolipid galactosyltransferase | 2 1,2-Diacyl-3-O-galactosyl-sn-glycerol (14:0) => 1,2-Diacyl-sn-glycerol (C14:0) + Digalactosyl-diacylglycerol (C14:0) | cytoplasm | 2.4.1.184 | Naga_100010g107 | -
betaine lipid synthase (3-amino-3-carboxypropyltransferase) | S-Adenosyl-L-methionine + 1,2-Diacyl-sn-glycerol (C14:0) => H+ + 5-Methylthioadenosine + diacylglycerolhomoserine (14:0) | cytoplasm | - | Naga_100016g36 or Naga_100004g72 | -
betaine lipid synthase (trimethylase) | 3 S-Adenosyl-L-methionine + diacylglycerolhomoserine (14:0) => 3 H+ + 3 S-Adenosyl-L-homocysteine + diacylglyceryl-N,N,N-trimethylhomoserine (14:0) | cytoplasm | - | Naga_100016g36 or Naga_100004g72 | -
galactolipid galactosyltransferase | 2 1,2-Diacyl-3-O-galactosyl-sn-glycerol (14:0) => 1,2-Diacyl-sn-glycerol (C14:0) + Digalactosyl-diacylglycerol (C14:0) | chloroplast | 2.4.1.184 | Naga_100010g107 | -
galactolipid galactosyltransferase | 2 1,2-Diacyl-3-O-galactosyl-sn-glycerol (16:0) => 1,2-Diacyl-sn-glycerol (C16:0) + Digalactosyl-diacylglycerol (C16:0) | cytoplasm | 2.4.1.184 | Naga_100010g107 | -
betaine lipid synthase (3-amino-3-carboxypropyltransferase) | S-Adenosyl-L-methionine + 1,2-Diacyl-sn-glycerol (C16:0) => H+ + 5-Methylthioadenosine + diacylglycerolhomoserine (16:0) | cytoplasm | - | Naga_100016g36 or Naga_100004g72 | -
betaine lipid synthase (trimethylase) | 3 S-Adenosyl-L-methionine + diacylglycerolhomoserine (16:0) => 3 H+ + 3 S-Adenosyl-L-homocysteine + diacylglyceryl-N,N,N-trimethylhomoserine (16:0) | cytoplasm | - | Naga_100016g36 or Naga_100004g72 | -
galactolipid galactosyltransferase | 2 1,2-Diacyl-3-O-galactosyl-sn-glycerol (16:0) => 1,2-Diacyl-sn-glycerol (C16:0) + Digalactosyl-diacylglycerol (C16:0) | chloroplast | 2.4.1.184 | Naga_100010g107 | -
galactolipid galactosyltransferase | 2 1,2-Diacyl-3-O-galactosyl-sn-glycerol (16:1) => 1,2-Diacyl-sn-glycerol (C16:1) + Digalactosyl-diacylglycerol (C16:1) | cytoplasm | 2.4.1.184 | Naga_100010g107 | -
betaine lipid synthase (3-amino-3-carboxypropyltransferase) | S-Adenosyl-L-methionine + 1,2-Diacyl-sn-glycerol (C16:1) => H+ + 5-Methylthioadenosine + diacylglycerolhomoserine (16:1) | cytoplasm | - | Naga_100016g36 or Naga_100004g72 | -
betaine lipid synthase (trimethylase) | 3 S-Adenosyl-L-methionine + diacylglycerolhomoserine (16:1) => 3 H+ + 3 S-Adenosyl-L-homocysteine + diacylglyceryl-N,N,N-trimethylhomoserine (16:1) | cytoplasm | - | Naga_100016g36 or Naga_100004g72 | -
galactolipid galactosyltransferase | 2 1,2-Diacyl-3-O-galactosyl-sn-glycerol (16:1) => 1,2-Diacyl-sn-glycerol (C16:1) + Digalactosyl-diacylglycerol (C16:1) | chloroplast | 2.4.1.184 | Naga_100010g107 | -
galactolipid galactosyltransferase | 2 1,2-Diacyl-3-O-galactosyl-sn-glycerol (18:1) => 1,2-Diacyl-sn-glycerol (C18:1) + Digalactosyl-diacylglycerol (C18:1) | cytoplasm | 2.4.1.184 | Naga_100010g107 | -
galactolipid galactosyltransferase | 2 1,2-Diacyl-3-O-galactosyl-sn-glycerol (18:1) => 1,2-Diacyl-sn-glycerol (C18:1) + Digalactosyl-diacylglycerol (C18:1) | chloroplast | 2.4.1.184 | Naga_100010g107 | -
galactolipid galactosyltransferase | 2 1,2-Diacyl-3-O-galactosyl-sn-glycerol (18:2) => 1,2-Diacyl-sn-glycerol (C18:2) + Digalactosyl-diacylglycerol (C18:2) | cytoplasm | 2.4.1.184 | Naga_100010g107 | -
betaine lipid synthase (3-amino-3-carboxypropyltransferase) | S-Adenosyl-L-methionine + 1,2-Diacyl-sn-glycerol (C18:2) => H+ + 5-Methylthioadenosine + diacylglycerolhomoserine (18:2) | cytoplasm | - | Naga_100016g36 or Naga_100004g72 | -
betaine lipid synthase (trimethylase) | 3 S-Adenosyl-L-methionine + diacylglycerolhomoserine (18:2) => 3 H+ + 3 S-Adenosyl-L-homocysteine + diacylglyceryl-N,N,N-trimethylhomoserine (18:2) | cytoplasm | - | Naga_100016g36 or Naga_100004g72 | -
galactolipid galactosyltransferase | 2 1,2-Diacyl-3-O-galactosyl-sn-glycerol (18:2) => 1,2-Diacyl-sn-glycerol (C18:2) + Digalactosyl-diacylglycerol (C18:2) | chloroplast | 2.4.1.184 | Naga_100010g107 | -
galactolipid galactosyltransferase | 2 1,2-Diacyl-3-O-galactosyl-sn-glycerol (20:4) => 1,2-Diacyl-sn-glycerol (C20:4) + Digalactosyl-diacylglycerol (C20:4) | cytoplasm | 2.4.1.184 | Naga_100010g107 | -
betaine lipid synthase (3-amino-3-carboxypropyltransferase) | S-Adenosyl-L-methionine + 1,2-Diacyl-sn-glycerol (C20:4) => H+ + 5-Methylthioadenosine + diacylglycerolhomoserine (20:4) | cytoplasm | - | Naga_100016g36 or Naga_100004g72 | -
betaine lipid synthase (trimethylase) | 3 S-Adenosyl-L-methionine + diacylglycerolhomoserine (20:4) => 3 H+ + 3 S-Adenosyl-L-homocysteine + diacylglyceryl-N,N,N-trimethylhomoserine (20:4) | cytoplasm | - | Naga_100016g36 or Naga_100004g72 | -
galactolipid galactosyltransferase | 2 1,2-Diacyl-3-O-galactosyl-sn-glycerol (20:4) => 1,2-Diacyl-sn-glycerol (C20:4) + Digalactosyl-diacylglycerol (C20:4) | chloroplast | 2.4.1.184 | Naga_100010g107 | -
galactolipid galactosyltransferase | 2 1,2-Diacyl-3-O-galactosyl-sn-glycerol (20:5) => 1,2-Diacyl-sn-glycerol (C20:5) + Digalactosyl-diacylglycerol (C20:5) | cytoplasm | 2.4.1.184 | Naga_100010g107 | -
betaine lipid synthase (3-amino-3-carboxypropyltransferase) | S-Adenosyl-L-methionine + 1,2-Diacyl-sn-glycerol (C20:5) => H+ + 5-Methylthioadenosine + diacylglycerolhomoserine (20:5) | cytoplasm | - | Naga_100016g36 or Naga_100004g72 | -
betaine lipid synthase (trimethylase) | 3 S-Adenosyl-L-methionine + diacylglycerolhomoserine (20:5) => 3 H+ + 3 S-Adenosyl-L-homocysteine + diacylglyceryl-N,N,N-trimethylhomoserine (20:5) | cytoplasm | - | Naga_100016g36 or Naga_100004g72 | -
galactolipid galactosyltransferase | 2 1,2-Diacyl-3-O-galactosyl-sn-glycerol (20:5) => 1,2-Diacyl-sn-glycerol (C20:5) + Digalactosyl-diacylglycerol (C20:5) | chloroplast | 2.4.1.184 | Naga_100010g107 | -